Path2Models BMID000000142569: Chloroalkane and chloroalkene degradation
Organism: Streptococcus suis A7
2 reactions and 2 genes.
The model assigns no subsystems; reactions are grouped by the KEGG pathway of their KEGG reaction, so a group may be only a fragment of its pathway. Arrows are two-way because the pipeline did not curate directions.

reaction | equation | compartment | EC | gene rule | PMID
MNXR15972_i: trans-3-Chloro-2-propene-1-ol:NAD+ oxidoreductase | H(+) + NADH(2-) + trans-3-Chloroallyl aldehyde ⇌ 3-chloroprop-2-en-1-ol + NAD(+) | intracellular | 1.1.1.1 | SSUA7_0260 or SSUA7_0262 | -
MNXR15973_i: cis-3-chloro-2-propene-1-ol:NAD+ oxidoreductase | H(+) + NADH(2-) + cis-3-Chloroallyl aldehyde ⇌ cis-3-chloroprop-2-en-1-ol + NAD(+) | intracellular | 1.1.1.1 | SSUA7_0260 or SSUA7_0262 | -